Glycolysis/gluconeogenesis in Enterococcus faecalis WH571
Subsystem of AGORA2 Enterococcus faecalis WH571, a genome-scale metabolic model of Enterococcus faecalis WH571, version 2.01. It holds 30 reactions and 37 genes.

1. 6-phospho-beta-glucosidase (6PHBG), EC 3.2.1.86
   H2O + Salicin 6-phosphate → 2-(Hydroxymethyl)phenol + D-Glucose 6-phosphate  (cytosol)
   Genes: UE1_RS17240 or UE1_RS14240 or UE1_RS08075 or UE1_RS13255 or UE1_RS18100 or UE1_RS08080 or UE1_RS08170 or UE1_RS12470
   MetaNetX MNXR68225

2. alpha-D-Glucose 6-phosphate ketol-isomerase (G6PI), EC 5.3.1.9
   D-Glucose 6-phosphate ⇌ beta-D-glucose 6-phosphate  (cytosol)
   Genes: UE1_RS13280
   MetaNetX MNXR69084

3. beta-D-Glucose 6-phosphate ketol-isomerase (G6PI3), EC 5.3.1.9
   beta-D-glucose 6-phosphate ⇌ D-Fructose 6-phosphate  (cytosol)
   Genes: UE1_RS13280
   MetaNetX MNXR82946

4. Phosphofructokinase (PFK), EC 2.7.1.11
   ATP + D-Fructose 6-phosphate → ADP + D-Fructose 1,6-bisphosphate + H+  (cytosol)
   Genes: 1158631.3.972_22.peg
   MetaNetX MNXR102507

5. Fructose-Bisphosphate Aldolase (FBA), EC 4.1.2.13
   D-Fructose 1,6-bisphosphate ⇌ Dihydroxyacetone phosphate + Glyceraldehyde 3-phosphate  (cytosol)
   Genes: 1158631.3.1095_5.peg
   Rhea 14732; KEGG R01068; MetaNetX MNXR99459

6. Triose-Phosphate Isomerase (TPI), EC 5.3.1.1
   Dihydroxyacetone phosphate ⇌ Glyceraldehyde 3-phosphate  (cytosol)
   Genes: 1158631.3.1883_45.peg
   KEGG R01015; MetaNetX MNXR104918

7. Glyceraldehyde-3-Phosphate Dehydrogenase (GAPD), EC 1.2.1.12, 1.2.1.59
   Glyceraldehyde 3-phosphate + NAD+ + phosphate ⇌ 3-Phospho-D-glyceroyl phosphate + H+ + NADH  (cytosol)
   Rhea 10303; KEGG R01061; MetaNetX MNXR100040

8. Phosphoglycerate Kinase (PGK), EC 2.7.2.3
   3-Phospho-D-glycerate + ATP ⇌ 3-Phospho-D-glyceroyl phosphate + ADP  (cytosol)
   Genes: 1158631.3.1884_30.peg
   Rhea 14804; KEGG R01512; MetaNetX MNXR102538

9. Fructose-Bisphosphatase (FBP), EC 3.1.3.11
   D-Fructose 1,6-bisphosphate + H2O → D-Fructose 6-phosphate + phosphate  (cytosol)
   Genes: 1158631.3.1447_9.peg
   MetaNetX MNXR99465

10. Glucose-6-Phosphate Isomerase (PGI), EC 5.3.1.9
   D-Glucose 6-phosphate ⇌ D-Fructose 6-phosphate  (cytosol)
   Genes: 1158631.3.1359_27.peg
   MetaNetX MNXR102535

11. phosphoglucomutase (PGMT2), EC 5.4.2.2
   beta D-Glucose 1-phosphate ⇌ beta-D-glucose 6-phosphate  (cytosol)
   Genes: UE1_RS10830 or UE1_RS05295
   MetaNetX MNXR6562

12. Phosphoglucomutase (PGMT), EC 5.4.2.2, 5.4.2.5, 5.4.2.8
   D-Glucose 1-phosphate ⇌ D-Glucose 6-phosphate  (cytosol)
   KEGG R08639; MetaNetX MNXR102548

13. Salicin 6 phosphate glucohydrolase (6PHBG2), EC 3.2.1.86
   H2O + Salicin 6-phosphate → 2-(Hydroxymethyl)phenol + beta-D-glucose 6-phosphate  (cytosol)
   Genes: UE1_RS18100 or UE1_RS12470 or UE1_RS08170 or UE1_RS08080 or UE1_RS14240 or UE1_RS17240 or UE1_RS13255 or UE1_RS08075
   MetaNetX MNXR54928

14. Arbutin 6-phosphate glucohydrolase (AB6PGH), EC 3.2.1.86
   Arbutin 6-phosphate + H2O → D-Glucose 6-phosphate + Hydroquinone  (cytosol)
   Genes: UE1_RS08080 or UE1_RS12470 or UE1_RS08170 or UE1_RS18100 or UE1_RS13255 or UE1_RS08075 or UE1_RS17240 or UE1_RS14240
   MetaNetX MNXR80352

15. Arbutin 6-phosphate glucohydrolase (AB6PGH2), EC 3.2.1.86
   Arbutin 6-phosphate + H2O → beta-D-glucose 6-phosphate + Hydroquinone  (cytosol)
   Genes: UE1_RS14240 or UE1_RS17240 or UE1_RS13255 or UE1_RS08075 or UE1_RS18100 or UE1_RS12470 or UE1_RS08170 or UE1_RS08080
   MetaNetX MNXR79708

16. Acetyl Coenzyme A Synthetase (ACS), EC 6.2.1.1
   Acetate + ATP + CoA → Acetyl-CoA + AMP + Diphosphate  (cytosol)
   Rhea 23179; KEGG R00235; MetaNetX MNXR95413

17. pyruvate dehydrogenase (dihydrolipoamide) reversible (PDHbr), EC 2.3.1.12
   S-Acetyldihydrolipoamide + CoA ⇌ Acetyl-CoA + dihydrolipoamide  (cytosol)
   Genes: UE1_RS12980
   MetaNetX MNXR55828

18. pyruvate dehydrogenase (dihydrolipoamide dehydrogenase) (PDHc), EC 1.8.1.4
   dihydrolipoamide + NAD+ → H+ + lipoamide + NADH  (cytosol)
   Genes: UE1_RS14495 or UE1_RS12985 or UE1_RS04235
   MetaNetX MNXR55548

19. alcohol dehydrogenase (ethanol) (ALCD2x), EC 1.1.1.1, 1.1.1.71
   Ethanol + NAD+ ⇌ Acetaldehyde + H+ + NADH  (cytosol)
   Genes: UE1_RS10555 or UE1_RS14375
   Rhea 25293; KEGG R00754; MetaNetX MNXR95725

20. 6-phospho-beta-glucosidase (BGLA1), EC 3.2.1.86
   6-Phospho-beta-D-glucosyl-(1,4)-D-glucose + H2O → D-Glucose 6-phosphate + D-glucose  (cytosol)
   Genes: UE1_RS14240 or UE1_RS17240 or UE1_RS08075 or UE1_RS13255 or UE1_RS18100 or UE1_RS08170 or UE1_RS12470 or UE1_RS08080
   MetaNetX MNXR93692

21. aldose 1-epimerase (glucose), reversible (GALM1r), EC 5.1.3.3
   beta D-glucose ⇌ D-glucose  (cytosol)
   Genes: UE1_RS11465 or UE1_RS10825
   MetaNetX MNXR93728

22. Hexokinase (D-Glucose:ATP) (HEX1), EC 2.7.1.1, 2.7.1.2
   ATP + D-glucose → ADP + D-Glucose 6-phosphate + H+  (cytosol)
   Genes: UE1_RS19285
   Rhea 17828; KEGG R00299; MetaNetX MNXR100612

23. Enolase (ENO), EC 4.2.1.11
   D-Glycerate 2-phosphate ⇌ H2O + Phosphoenolpyruvate  (cytosol)
   Genes: 1158631.3.1882_3.peg
   Rhea 10167; KEGG R00658; MetaNetX MNXR97932

24. Pyruvate Kinase (PYK), EC 2.7.1.40
   ADP + H+ + Phosphoenolpyruvate → ATP + Pyruvate  (cytosol)
   Genes: 1158631.3.973_36.peg
   Rhea 18160; KEGG R00200; MetaNetX MNXR103371

25. L-Lactate Dehydrogenase (LDH_L), EC 1.1.1.27
   L-lactate + NAD+ ⇌ H+ + NADH + Pyruvate  (cytosol)
   Genes: UE1_RS09360 or UE1_RS07655
   Rhea 23447; KEGG R00703; MetaNetX MNXR101040

26. Pyruvate,phosphate dikinase. (PPDK), EC 2.7.9.1
   ATP + phosphate + Pyruvate → AMP + H+ + Phosphoenolpyruvate + Diphosphate  (cytosol)
   Genes: UE1_RS11165
   MetaNetX MNXR4389

27. fructose-1-phosphate kinase (FRUK), EC 2.7.1.56
   ATP + D-Fructose 1-phosphate → ADP + D-Fructose 1,6-bisphosphate + H+  (cytosol)
   Genes: (UE1_RS09620 or UE1_RS09740) and (UE1_RS08875 or UE1_RS09620 or UE1_RS15265)
   MetaNetX MNXR2301

28. ATPD-glucose 6-phosphotransferase (HEXb), EC 2.7.1.1
   ATP + beta D-glucose → ADP + beta-D-glucose 6-phosphate + H+  (cytosol)
   Genes: UE1_RS19285
   MetaNetX MNXR5673

29. Phosphofructokinase (PFK_2), EC 2.7.1.11
   ATP + D-Tagatose 6-phosphate → ADP + H+ + D-Tagatose 1,6-biphosphate  (cytosol)
   Genes: ((UE1_RS09740 or UE1_RS09620) and (UE1_RS08875 or UE1_RS09620 or UE1_RS15265)) or UE1_RS11265
   MetaNetX MNXR4173

30. Phosphoglycerate Mutase (PGM), EC 5.4.2.1, 5.4.2.11, 5.4.2.12
   D-Glycerate 2-phosphate ⇌ 3-Phospho-D-glycerate  (cytosol)
   Genes: 1158631.3.218_33.peg
   Rhea 15904; KEGG R01518; MetaNetX MNXR102547